A KEGG organism pathway
Organism: Methanocaldococcus bathoardescens (Prokaryotes > Archaea > Methanobacteriota > Methanocaldococcus)
The steps and any description are KEGG's general ones. This genome's genes are matched to them by orthology.

## Reaction sequence 1
1) alpha-D-Glucose => alpha-D-Glucose 6-phosphate. alpha-D-Glucose + ADP <=> alpha-D-Glucose 6-phosphate + AMP (R09085, EC 2.7.1.147). Catalysed by ADP-dependent phosphofructokinase/glucokinase: JH146_0031.
2) alpha-D-Glucose 6-phosphate <=> D-Fructose 6-phosphate (R13199, EC 5.3.1.9). Catalysed by glucose-6-phosphate isomerase: JH146_0030.
3) D-Fructose 6-phosphate => D-Fructose 1,6-bisphosphate. ADP + D-Fructose 6-phosphate <=> AMP + D-Fructose 1,6-bisphosphate (R05805, EC 2.7.1.146). Catalysed by ADP-dependent phosphofructokinase/glucokinase: JH146_0031.
4) D-Fructose 1,6-bisphosphate <=> Glycerone phosphate + D-Glyceraldehyde 3-phosphate (R01068, EC 4.1.2.13). Catalysed by fructose 1,6-bisphosphate aldolase/phosphatase: JH146_0875; fructose-bisphosphate aldolase / 6-deoxy-5-ketofructose 1-phosphate synthase: JH146_0289; fructose-bisphosphate aldolase / 2-amino-3,7-dideoxy-D-threo-hept-6-ulosonate synthase: JH146_1314.
5) Glycerone phosphate <=> D-Glyceraldehyde 3-phosphate. D-Glyceraldehyde 3-phosphate <=> Glycerone phosphate (R01015, EC 5.3.1.1). Catalysed by triosephosphate isomerase (TIM): JH146_0144.
6) D-Glyceraldehyde 3-phosphate <=> 3-Phospho-D-glyceroyl phosphate. D-Glyceraldehyde 3-phosphate + Orthophosphate + NAD+ <=> 3-Phospho-D-glyceroyl phosphate + NADH + H+ (R01061, EC 1.2.1.59). Catalysed by glyceraldehyde-3-phosphate dehydrogenase (NAD(P)+) (phosphorylating): JH146_0701. Alternatively: D-Glyceraldehyde 3-phosphate + Orthophosphate + NADP+ <=> 3-Phospho-D-glyceroyl phosphate + NADPH + H+ (R01063, EC 1.2.1.59). Catalysed by glyceraldehyde-3-phosphate dehydrogenase (NAD(P)+) (phosphorylating): JH146_0701.
7) 3-Phospho-D-glyceroyl phosphate <=> 3-Phospho-D-glycerate. ATP + 3-Phospho-D-glycerate <=> ADP + 3-Phospho-D-glyceroyl phosphate (R01512, EC 2.7.2.3). Catalysed by phosphoglycerate kinase: JH146_0862.
- Alternative to steps 6-7: D-Glyceraldehyde 3-phosphate => 3-Phospho-D-glycerate. D-Glyceraldehyde 3-phosphate + H2O + 2 Oxidized ferredoxin <=> 3-Phospho-D-glycerate + 2 H+ + 2 Reduced ferredoxin (R07159, EC 1.2.7.6). Catalysed by glyceraldehyde-3-phosphate dehydrogenase (ferredoxin): JH146_0660.
8) 3-Phospho-D-glycerate <=> 2-Phospho-D-glycerate. 2-Phospho-D-glycerate <=> 3-Phospho-D-glycerate (R01518, EC 5.4.2.12). Catalysed by 2,3-bisphosphoglycerate-independent phosphoglycerate mutase: JH146_0023, JH146_0276.
9) 2-Phospho-D-glycerate <=> Phosphoenolpyruvate. 2-Phospho-D-glycerate <=> Phosphoenolpyruvate + H2O (R00658, EC 4.2.1.11). Catalysed by enolase 1/2/3: JH146_1568.
10) Phosphoenolpyruvate => Pyruvate. ATP + Pyruvate <=> ADP + Phosphoenolpyruvate (R00200, EC 2.7.1.40). Catalysed by pyruvate kinase: JH146_0769.

## Reaction sequence 2
1) CO2 <=> Formylmethanofuran. Formylmethanofuran + 2 Oxidized ferredoxin + H2O <=> Methanofuran + 2 Reduced ferredoxin + CO2 + 2 H+ (R03015, EC 1.2.7.12). Catalysed by formylmethanofuran dehydrogenase subunit A: JH146_0673, JH146_1420; formylmethanofuran dehydrogenase subunit B: JH146_0648, JH146_1417; formylmethanofuran dehydrogenase subunit C: JH146_0671, JH146_1419; formylmethanofuran dehydrogenase subunit D: JH146_0674; 4Fe-4S ferredoxin: JH146_0677; 4Fe-4S ferredoxin: JH146_0676; 4Fe-4S ferredoxin: JH146_0675; formylmethanofuran dehydrogenase subunit E: JH146_0110, JH146_1421.
2) Formylmethanofuran => 5-Formyl-5,6,7,8-tetrahydromethanopterin. Formylmethanofuran + 5,6,7,8-Tetrahydromethanopterin <=> Methanofuran + 5-Formyl-5,6,7,8-tetrahydromethanopterin (R03390, EC 2.3.1.101). Catalysed by formylmethanofuran--tetrahydromethanopterin N-formyltransferase: JH146_0889.
3) 5-Formyl-5,6,7,8-tetrahydromethanopterin <=> 5,10-Methenyltetrahydromethanopterin. 5,10-Methenyltetrahydromethanopterin + H2O <=> 5-Formyl-5,6,7,8-tetrahydromethanopterin + H+ (R03464, EC 3.5.4.27). Catalysed by methenyltetrahydromethanopterin cyclohydrolase: JH146_0538.
4) 5,10-Methenyltetrahydromethanopterin => 5,10-Methylenetetrahydromethanopterin. 5,10-Methylenetetrahydromethanopterin + Coenzyme F420 + H+ <=> 5,10-Methenyltetrahydromethanopterin + Reduced coenzyme F420 (R04456, EC 1.5.98.1). Catalysed by methylenetetrahydromethanopterin dehydrogenase: JH146_0907. Alternatively: 5,10-Methenyltetrahydromethanopterin + Hydrogen <=> 5,10-Methylenetetrahydromethanopterin + H+ (R04455, EC 1.12.98.2). Catalysed by 5,10-methenyltetrahydromethanopterin hydrogenase: JH146_1110.
5) 5,10-Methylenetetrahydromethanopterin => 5-Methyl-5,6,7,8-tetrahydromethanopterin. 5,10-Methylenetetrahydromethanopterin + Reduced coenzyme F420 <=> 5-Methyl-5,6,7,8-tetrahydromethanopterin + Coenzyme F420 (R04464, EC 1.5.98.2). Catalysed by 5,10-methylenetetrahydromethanopterin reductase: JH146_0139.
6) 5-Methyl-5,6,7,8-tetrahydromethanopterin + Coenzyme M => 2-(Methylthio)ethanesulfonate. 5-Methyl-5,6,7,8-tetrahydromethanopterin + Coenzyme M + 2 Sodium cation(side 1) <=> 5,6,7,8-Tetrahydromethanopterin + 2-(Methylthio)ethanesulfonate + 2 Sodium cation(side 2) (R04347, EC 7.2.1.4). Catalysed by tetrahydromethanopterin S-methyltransferase subunit A: JH146_1049; tetrahydromethanopterin S-methyltransferase subunit B: JH146_1050, JH146_1052; tetrahydromethanopterin S-methyltransferase subunit C: JH146_1051, JH146_1053; tetrahydromethanopterin S-methyltransferase subunit D: JH146_1054; tetrahydromethanopterin S-methyltransferase subunit E: JH146_1055; tetrahydromethanopterin S-methyltransferase subunit G: JH146_1048; tetrahydromethanopterin S-methyltransferase subunit H: JH146_1047.
7) 2-(Methylthio)ethanesulfonate + Coenzyme B => Methane + Coenzyme M 7-mercaptoheptanoylthreonine-phosphate heterodisulfide. Coenzyme B + 2-(Methylthio)ethanesulfonate <=> Coenzyme M 7-mercaptoheptanoylthreonine-phosphate heterodisulfide + Methane (R04541, EC 2.8.4.1). Catalysed by methyl-coenzyme M reductase alpha subunit: JH146_0503, JH146_1056; methyl-coenzyme M reductase beta subunit: JH146_0505, JH146_1060; methyl-coenzyme M reductase gamma subunit: JH146_0504, JH146_1057.
8) Coenzyme M 7-mercaptoheptanoylthreonine-phosphate heterodisulfide => Coenzyme B + Coenzyme M. Coenzyme B + Coenzyme M + 2 Oxidized ferredoxin <=> Coenzyme M 7-mercaptoheptanoylthreonine-phosphate heterodisulfide + 2 Reduced ferredoxin + 2 H+ (R11931, EC 1.8.7.3). Catalysed by heterodisulfide reductase subunit A2: JH146_0654; heterodisulfide reductase subunit B2: JH146_1037; heterodisulfide reductase subunit C2: JH146_1036. Alternatively: Coenzyme B + Coenzyme M + 2 Coenzyme F420 + 2 Reduced ferredoxin + 2 H+ <=> Coenzyme M 7-mercaptoheptanoylthreonine-phosphate heterodisulfide + 2 Reduced coenzyme F420 + 2 Oxidized ferredoxin (R11928, EC 1.8.98.4). Catalysed by heterodisulfide reductase subunit A2: JH146_0654; heterodisulfide reductase subunit B2: JH146_1037; heterodisulfide reductase subunit C2: JH146_1036. Alternatively: Coenzyme B + Coenzyme M + 2 Reduced ferredoxin + 2 H+ <=> Coenzyme M 7-mercaptoheptanoylthreonine-phosphate heterodisulfide + 2 Oxidized ferredoxin + 2 Hydrogen (R11943, EC 1.8.98.5). Catalysed by heterodisulfide reductase subunit A2: JH146_0654; heterodisulfide reductase subunit B2: JH146_1037; heterodisulfide reductase subunit C2: JH146_1036; F420-non-reducing hydrogenase large subunit: JH146_0651; F420-non-reducing hydrogenase small subunit: JH146_0652. Alternatively: Coenzyme B + Coenzyme M + 2 Reduced ferredoxin + 2 CO2 + 2 H+ <=> Coenzyme M 7-mercaptoheptanoylthreonine-phosphate heterodisulfide + 2 Oxidized ferredoxin + 2 Formate (R11944, EC 1.8.98.6). Catalysed by formate dehydrogenase (coenzyme F420) beta subunit: JH146_0281; heterodisulfide reductase subunit A2: JH146_0654; heterodisulfide reductase subunit B2: JH146_1037; heterodisulfide reductase subunit C2: JH146_1036; formate dehydrogenase (coenzyme F420) alpha subunit: JH146_0247, JH146_0280.

## Reaction sequence 3
1) Acetyl-CoA <=> Pyruvate. 2 Reduced ferredoxin + Acetyl-CoA + CO2 + 2 H+ <=> 2 Oxidized ferredoxin + Pyruvate + CoA (R01196, EC 1.2.7.1, 1.2.7.11). Catalysed by pyruvate ferredoxin oxidoreductase alpha subunit: JH146_0157; pyruvate ferredoxin oxidoreductase beta subunit: JH146_0158; pyruvate ferredoxin oxidoreductase delta subunit: JH146_0156; pyruvate ferredoxin oxidoreductase gamma subunit: JH146_0155; 2-oxoglutarate/2-oxoacid ferredoxin oxidoreductase subunit alpha: JH146_0234; 2-oxoglutarate/2-oxoacid ferredoxin oxidoreductase subunit beta: JH146_0197.
2) Pyruvate => Oxaloacetate. ATP + Pyruvate + HCO3- <=> ADP + Orthophosphate + Oxaloacetate (R00344, EC 6.4.1.1). Catalysed by pyruvate carboxylase subunit A: JH146_0612; pyruvate carboxylase subunit B: JH146_0611.
3) Oxaloacetate <=> (S)-Malate. (S)-Malate + NAD+ <=> Oxaloacetate + NADH + H+ (R00342, EC 1.1.1.37). Catalysed by malate dehydrogenase: JH146_1406.
4) (S)-Malate <=> Fumarate. (S)-Malate <=> Fumarate + H2O (R01082, EC 4.2.1.2). Catalysed by fumarate hydratase subunit alpha: JH146_0332; fumarate hydratase subunit beta: JH146_0841.
5) Fumarate <=> Succinate. Fumarate + Coenzyme M + Coenzyme B <=> Succinate + Coenzyme M 7-mercaptoheptanoylthreonine-phosphate heterodisulfide (R10660, EC 1.3.4.1). Catalysed by fumarate reductase (CoM/CoB) subunit A: JH146_1538; fumarate reductase (CoM/CoB) subunit B: JH146_0495.
6) Succinate <=> Succinyl-CoA. ATP + Succinate + CoA <=> ADP + Orthophosphate + Succinyl-CoA (R00405, EC 6.2.1.5). Catalysed by succinyl-CoA synthetase alpha subunit: JH146_0478; succinyl-CoA synthetase beta subunit: JH146_1593.
7) Succinyl-CoA <=> 2-Oxoglutarate. 2 Reduced ferredoxin + Succinyl-CoA + CO2 + 2 H+ <=> 2 Oxidized ferredoxin + 2-Oxoglutarate + CoA (R01197, EC 1.2.7.11, 1.2.7.3). Catalysed by 2-oxoglutarate/2-oxoacid ferredoxin oxidoreductase subunit alpha: JH146_0234; 2-oxoglutarate/2-oxoacid ferredoxin oxidoreductase subunit beta: JH146_0197; 2-oxoglutarate ferredoxin oxidoreductase subunit delta: JH146_0011; 2-oxoglutarate ferredoxin oxidoreductase subunit gamma: JH146_0198.

## Reaction sequence 4
1) D-Fructose 6-phosphate + D-Glyceraldehyde 3-phosphate <=> D-Erythrose 4-phosphate + D-Xylulose 5-phosphate (R01067, EC 2.2.1.1). Catalysed by transketolase: JH146_1217, JH146_1219.
2) D-Erythrose 4-phosphate + D-Fructose 6-phosphate <=> Sedoheptulose 7-phosphate + D-Glyceraldehyde 3-phosphate. Sedoheptulose 7-phosphate + D-Glyceraldehyde 3-phosphate <=> D-Erythrose 4-phosphate + D-Fructose 6-phosphate (R08575, EC 2.2.1.2). Catalysed by transaldolase: JH146_1271.
3) Sedoheptulose 7-phosphate + D-Glyceraldehyde 3-phosphate <=> D-Ribose 5-phosphate + D-Xylulose 5-phosphate (R01641, EC 2.2.1.1). Catalysed by transketolase: JH146_1217, JH146_1219.
4) D-Xylulose 5-phosphate <=> D-Ribulose 5-phosphate. D-Ribulose 5-phosphate <=> D-Xylulose 5-phosphate (R01529, EC 5.1.3.1). Catalysed by ribulose-phosphate 3-epimerase: JH146_1218.
5) D-Ribulose 5-phosphate <=> D-Ribose 5-phosphate. D-Ribose 5-phosphate <=> D-Ribulose 5-phosphate (R01056, EC 5.3.1.6). Catalysed by ribose 5-phosphate isomerase A: JH146_0032.

## Reaction sequence 5
1) CO2 <=> CO. CO + H2O + 2 Oxidized ferredoxin <=> CO2 + 2 Reduced ferredoxin + 2 H+ (R07157, EC 1.2.7.4). Catalysed by anaerobic carbon-monoxide dehydrogenase, CODH/ACS complex subunit alpha: JH146_0004; anaerobic carbon-monoxide dehydrogenase, CODH/ACS complex subunit epsilon: JH146_0003; anaerobic carbon-monoxide dehydrogenase iron sulfur subunit: JH146_0002, JH146_0159, JH146_0160; anaerobic carbon-monoxide dehydrogenase catalytic subunit: JH146_1155.
2) CO => Acetyl-CoA. Acetyl-CoA + 5,6,7,8-Tetrahydromethanopterin <=> CoA + 5-Methyl-5,6,7,8-tetrahydromethanopterin + CO (R09096). Catalysed by acetyl-CoA decarbonylase/synthase, CODH/ACS complex subunit beta: JH146_0001, JH146_0005; acetyl-CoA decarbonylase/synthase, CODH/ACS complex subunit delta: JH146_0755; acetyl-CoA decarbonylase/synthase, CODH/ACS complex subunit gamma: JH146_0756. Alternatively: Acetyl-CoA + Tetrahydrosarcinapterin <=> CoA + 5-Methyl-H4SPT + CO (R10219). Catalysed by acetyl-CoA decarbonylase/synthase, CODH/ACS complex subunit beta: JH146_0001, JH146_0005; acetyl-CoA decarbonylase/synthase, CODH/ACS complex subunit delta: JH146_0755; acetyl-CoA decarbonylase/synthase, CODH/ACS complex subunit gamma: JH146_0756.

## Reaction sequence 6
1) D-Fructose 6-phosphate <=> D-arabino-Hex-3-ulose 6-phosphate. D-arabino-Hex-3-ulose 6-phosphate <=> D-Fructose 6-phosphate (R05339, EC 5.3.1.27). Catalysed by 6-phospho-3-hexuloisomerase: JH146_0477.
2) D-arabino-Hex-3-ulose 6-phosphate <=> D-Ribulose 5-phosphate. D-Ribulose 5-phosphate + Formaldehyde <=> D-arabino-Hex-3-ulose 6-phosphate (R05338, EC 4.1.2.43). Catalysed by 3-hexulose-6-phosphate synthase: JH146_0865; bifunctional enzyme Fae/Hps: JH146_0570.
3) D-Ribulose 5-phosphate <=> D-Ribose 5-phosphate. Reaction R01056 (JH146_0032), as in step 5 of reaction sequence 4.

## Reaction sequence 7 (genes listed for only part of it)
1) CO2 + D-Ribulose 1,5-bisphosphate => 3-Phospho-D-glycerate. D-Ribulose 1,5-bisphosphate + CO2 + H2O <=> 2 3-Phospho-D-glycerate (R00024, EC 4.1.1.39). Catalysed by ribulose-bisphosphate carboxylase large chain: JH146_0608.
2) 3-Phospho-D-glycerate <=> 3-Phospho-D-glyceroyl phosphate. Reaction R01512 (JH146_0862), as in step 7 of reaction sequence 1.
3) 3-Phospho-D-glyceroyl phosphate <=> D-Glyceraldehyde 3-phosphate. Reaction R01061 (JH146_0701), as in step 6 of reaction sequence 1. Alternatively: Reaction R01063 (JH146_0701), as in step 6 of reaction sequence 1.
4) D-Glyceraldehyde 3-phosphate <=> Glycerone phosphate. Reaction R01015 (JH146_0144), as in step 5 of reaction sequence 1.
5) D-Glyceraldehyde 3-phosphate + Glycerone phosphate <=> D-Fructose 1,6-bisphosphate. Reaction R01068 (JH146_0875, JH146_0289, JH146_1314), as in step 4 of reaction sequence 1.
6) D-Fructose 1,6-bisphosphate => D-Fructose 6-phosphate. D-Fructose 1,6-bisphosphate + H2O <=> D-Fructose 6-phosphate + Orthophosphate (R00762, EC 3.1.3.11). Catalysed by fructose 1,6-bisphosphate aldolase/phosphatase: JH146_0875.
7) D-Fructose 6-phosphate + D-Glyceraldehyde 3-phosphate <=> D-Erythrose 4-phosphate + D-Xylulose 5-phosphate. Reaction R01067 (JH146_1217, JH146_1219), as in step 1 of reaction sequence 4.
8) D-Erythrose 4-phosphate + Glycerone phosphate => Sedoheptulose 1,7-bisphosphate. Reaction R01829. No gene is listed for this step.
9) From the product of step 7: D-Erythrose 4-phosphate + D-Fructose 6-phosphate <=> Sedoheptulose 7-phosphate + D-Glyceraldehyde 3-phosphate. Reaction R08575 (JH146_1271), as in step 2 of reaction sequence 4.
10) From the product of step 8: Sedoheptulose 1,7-bisphosphate => Sedoheptulose 7-phosphate. Reaction R01845. No gene is listed for this step.
11) Sedoheptulose 7-phosphate + D-Glyceraldehyde 3-phosphate <=> D-Ribose 5-phosphate + D-Xylulose 5-phosphate. Reaction R01641 (JH146_1217, JH146_1219), as in step 3 of reaction sequence 4.
12) D-Ribose 5-phosphate <=> D-Ribulose 5-phosphate. Reaction R01056 (JH146_0032), as in step 5 of reaction sequence 4.
13) From the product of step 11: D-Xylulose 5-phosphate <=> D-Ribulose 5-phosphate. Reaction R01529 (JH146_1218), as in step 4 of reaction sequence 4.
14) D-Ribulose 5-phosphate => D-Ribulose 1,5-bisphosphate. Reaction R01523. No gene is listed for this step.

## Reaction sequence 8 (genes listed for only part of it)
1) 3-Phospho-D-glycerate => 3-Phosphonooxypyruvate. 3-Phospho-D-glycerate + NAD+ <=> 3-Phosphonooxypyruvate + NADH + H+ (R01513, EC 1.1.1.95). Catalysed by D-3-phosphoglycerate dehydrogenase / 2-oxoglutarate reductase: JH146_0925.
2) 3-Phosphonooxypyruvate => O-Phospho-L-serine. Reaction R04173. No gene is listed for this step.
3) O-Phospho-L-serine => L-Serine. O-Phospho-L-serine + H2O <=> L-Serine + Orthophosphate (R00582, EC 3.1.3.3). Catalysed by phosphoserine phosphatase: JH146_0762.

## Further reactions
- Acetoacetyl-CoA <=> Acetyl-CoA. 2 Acetyl-CoA <=> CoA + Acetoacetyl-CoA (R00238, EC 2.3.1.9). Catalysed by acetyl-CoA C-acetyltransferase: JH146_0125.
- Pyruvate => Phosphoenolpyruvate. ATP + Pyruvate + H2O <=> AMP + Phosphoenolpyruvate + Orthophosphate (R00199, EC 2.7.9.2). Catalysed by pyruvate, water dikinase: JH146_0192.
- D-Ribulose 1,5-bisphosphate => 2-Phosphoglycolate + 3-Phospho-D-glycerate. D-Ribulose 1,5-bisphosphate + Oxygen <=> 3-Phospho-D-glycerate + 2-Phosphoglycolate (R03140, EC 4.1.1.39). Catalysed by ribulose-bisphosphate carboxylase large chain: JH146_0608.
- Glycine => L-Serine. 5,10-Methylenetetrahydrofolate + Glycine + H2O <=> Tetrahydrofolate + L-Serine (R00945, EC 2.1.2.1). Catalysed by glycine hydroxymethyltransferase: JH146_0765.
- 5-Methyltetrahydrofolate + CO => Acetyl-CoA + Tetrahydrofolate. Tetrahydrofolate + Acetyl-CoA <=> 5-Methyltetrahydrofolate + CoA + CO (R10243, EC 2.1.1.258, 2.3.1.169). Catalysed by acetyl-CoA decarbonylase/synthase, CODH/ACS complex subunit delta: JH146_0755; acetyl-CoA decarbonylase/synthase, CODH/ACS complex subunit gamma: JH146_0756.
- D-Ribose 5-phosphate <=> 5-Phospho-alpha-D-ribose 1-diphosphate. ATP + D-Ribose 5-phosphate <=> AMP + 5-Phospho-alpha-D-ribose 1-diphosphate (R01049, EC 2.7.6.1). Catalysed by ribose-phosphate pyrophosphokinase: JH146_0414.
- alpha-D-Glucose 6-phosphate <=> beta-D-Fructose 6-phosphate (R02740, EC 5.3.1.9). Catalysed by glucose-6-phosphate isomerase: JH146_0030.
- Formylmethanofuran => Formate. Formylmethanofuran + H2O <=> Formate + Methanofuran (R08060, EC 1.2.7.12). Catalysed by formylmethanofuran dehydrogenase subunit A: JH146_0673, JH146_1420; formylmethanofuran dehydrogenase subunit B: JH146_0648, JH146_1417; formylmethanofuran dehydrogenase subunit C: JH146_0671, JH146_1419; formylmethanofuran dehydrogenase subunit D: JH146_0674; 4Fe-4S ferredoxin: JH146_0677; 4Fe-4S ferredoxin: JH146_0676; 4Fe-4S ferredoxin: JH146_0675; formylmethanofuran dehydrogenase subunit E: JH146_0110, JH146_1421.
- Formate => CO2. Formate + Coenzyme F420 <=> CO2 + Reduced coenzyme F420 (R10797, EC 1.17.98.3). Catalysed by formate dehydrogenase (coenzyme F420) beta subunit: JH146_0281; formate dehydrogenase (coenzyme F420) alpha subunit: JH146_0247, JH146_0280.
- Links Coenzyme M + 5-Methyl-H4SPT and 2-(Methylthio)ethanesulfonate + Tetrahydrosarcinapterin. 5-Methyl-H4SPT + Coenzyme M + 2 Sodium cation(side 1) <=> Tetrahydrosarcinapterin + 2-(Methylthio)ethanesulfonate + 2 Sodium cation(side 2) (R12291, EC 7.2.1.4). Catalysed by tetrahydromethanopterin S-methyltransferase subunit A: JH146_1049; tetrahydromethanopterin S-methyltransferase subunit B: JH146_1050, JH146_1052; tetrahydromethanopterin S-methyltransferase subunit C: JH146_1051, JH146_1053; tetrahydromethanopterin S-methyltransferase subunit D: JH146_1054; tetrahydromethanopterin S-methyltransferase subunit E: JH146_1055; tetrahydromethanopterin S-methyltransferase subunit G: JH146_1048; tetrahydromethanopterin S-methyltransferase subunit H: JH146_1047.
- Formaldehyde => 5,10-Methylenetetrahydromethanopterin. 5,6,7,8-Tetrahydromethanopterin + Formaldehyde <=> 5,10-Methylenetetrahydromethanopterin + H2O (R08058, EC 4.2.1.147). Catalysed by bifunctional enzyme Fae/Hps: JH146_0570.

Name of this pathway: Carbon metabolism - Methanocaldococcus bathoardescens
KEGG pathway mjh01200
Class: Pathway map

Carbon metabolism is the most basic aspect of life. This map presents an overall view of central carbon metabolism, where the number of carbons is shown for each compound denoted by a circle, excluding a cofactor (CoA, CoM, THF, or THMPT) that is replaced by an asterisk. The map contains carbon utilization pathways of glycolysis (map00010), pentose phosphate pathway (map00030), and citrate cycle (map00020), and six known carbon fixation pathways (map00710 and map00720) as well as some pathways of methane metabolism (map00680). The six carbon fixation pathways are: (1) reductive pentose phosphate cycle (Calvin cycle) in plants and cyanobacteria that perform oxygenic photosynthesis, (2) reductive citrate cycle in photosynthetic green sulfur bacteria and some chemolithoautotrophs, (3) 3-hydroxypropionate bi-cycle in photosynthetic green nonsulfur bacteria, two variants of 4-hydroxybutyrate pathways in Crenarchaeota called (4) hydroxypropionate-hydroxybutyrate cycle and (5) dicarboxylate-hydroxybutyrate cycle, and (6) reductive acetyl-CoA pathway in methanogenic bacteria.

## Modules complete in this genome
- Glycolysis, core module involving three-carbon compounds (M00002)
- PRPP biosynthesis, ribose-5P => PRPP (M00005)
- Glycolysis (Embden-Meyerhof pathway), glucose => pyruvate (M00001)
- Pentose phosphate pathway, non-oxidative phase, fructose-6P => ribose-5P (M00007)
- Incomplete reductive citrate cycle, acetyl-CoA => oxoglutarate (M00620)
- Acetyl-CoA pathway, CO2 => acetyl-CoA (M00422)
- Methanogenesis, CO2 => methane (M00567)
- Pentose phosphate pathway, archaea, fructose-6P => ribose-5P (M00580)
- Pyruvate oxidation, pyruvate => acetyl-CoA (M00307)
